fatty acid beta-oxidation II (peroxisome) in an organism or community that the file does not name
Subsystem of UTI89 (AuReMe/MeneVal), a genome-scale metabolic model of an organism or community that the file does not name. It holds 4 reactions and 10 genes.

- a 2,3,4-saturated fatty acid + coenzyme A + ATP → a 2,3,4-saturated fatty acyl CoA + diphosphate + AMP in the cytosol. 2,3,4-saturated fatty acyl-CoA synthetase, encoded by (UTI89_C1999) or (UTI89_C2907).
- a (2E)-2-enoyl-CoA + H2O → a 2,3,4-saturated (3S)-3-hydroxyacyl-CoA in the cytosol. putative crotonase, encoded by (UTI89_C2625) or (UTI89_C4431) or (UTI89_C4811) or (UTI89_C4622).
- a 2,3,4-saturated (3S)-3-hydroxyacyl-CoA + NAD+ → NADH + a 2,3,4-saturated 3-oxoacyl-CoA + H+ in the cytosol. putative enzyme, encoded by (UTI89_C4431) or (UTI89_C2625) or (UTI89_C2220).
- coenzyme A + a 2,3,4-saturated 3-oxoacyl-CoA → a 2,3,4-saturated fatty acyl CoA + acetyl-CoA in the cytosol. acetyl-CoA acetyltransferase, encoded by (UTI89_C4430) or (UTI89_C2626) or (UTI89_C2506).